Glycerophospholipid Metabolism in an organism or community that the file does not name
Subsystem of mmc11 (pvilaca/metabolicmodels), a genome-scale metabolic model of an organism or community that the file does not name. It holds 9 reactions and 19 genes.

1. gpsA, EC 1.1.1.94
   Dihydroxyacetone phosphate + Nicotinamide adenine dinucleotide phosphate-reduced + H ⇌ Glycerol 3-phosphate + Nicotinamide adenine dinucleotide phosphate-oxidized  (cytoplasm)
   Genes: xccb100_0225

2. plsB, EC 2.3.1.15
   Acetyl-CoA + Glycerol 3-phosphate → 1-hexadecanoyl-sn-glycerol 3-phosphate + CoA + H  (cytoplasm)
   Genes: xccb100_4340

3. plsC, EC 2.3.1.51
   1-hexadecanoyl-sn-glycerol 3-phosphate + 0.14 tetradecanoyl-[acyl-carrier protein] + 0.86 hexadecanoyl-[acyl-carrier protein] + octadecanoyl-[acyl-carrier protein] → 0.02 1,2-dihexadec-9-enoyl-sn-glycerol 3-phosphate  (cytoplasm)
   Genes: (xccb100_0198) or (xccb100_0250) or (xccb100_0535) or (xccb100_4203)

4. cdsA, EC 2.7.7.41
   CTP + 1,2-dihexadec-9-enoyl-sn-glycerol 3-phosphate + H → Diphosphate + CDP-1,2-dioctadecanoylglycerol  (cytoplasm)
   Genes: (xccb100_0536) or (xccb100_2928)

5. cls, EC 2.7.8.-
   Phosphatidylglycerol + CDP-1,2-dioctadecanoylglycerol → cardiolipin + CMP  (cytoplasm)
   Genes: (xccb100_0016) or (xccb100_0196) or (xccb100_0315) or (xccb100_1455) or (xccb100_4221)

6. pssA, EC 2.7.8.8
   L-Serine + CDP-1,2-dioctadecanoylglycerol → phosphatidylserine(Ecoli) + CMP + H  (cytoplasm)
   Genes: (xccb100_2020) or (xccb100_3714)

7. psd, EC 4.1.1.65
   phosphatidylserine(Ecoli) + H → phosphatidylethanolamine + CO2  (cytoplasm)
   Genes: xccb100_1607

8. pgsA, EC 2.7.8.11
   CDP-1,2-dioctadecanoylglycerol → Phosphatidylglycerophosphate + CMP  (cytoplasm)
   Genes: (xccb100_0529) or (xccb100_2066)

9. pgpB, EC 3.1.3.-
   Phosphatidylglycerophosphate [cytoplasm] + H2O [extra_organism] → Phosphatidylglycerol [cytoplasm] + p [cytoplasm]
   Genes: xccb100_2482